One subsystem of Bifidobacterium_SEED_model (itsamit/BovineGut), a genome-scale metabolic model of an organism or community that the file does not name: 11 reactions and 17 genes.
The model file names no subsystems; reactions are grouped by the subsystem or pathway that their identifiers have in BiGG, VMH, KEGG or MetaCyc, so a group may be only a fragment of its pathway.

- H2O + CELB → 2 beta-D-Glucose in the cytosol_0. cellobiose glucohydrolase (EC 3.2.1.21), encoded by fig|6666666.1104739.peg.1312 or fig|6666666.1104739.peg.1251 or fig|6666666.1104739.peg.1311 or fig|6666666.1104739.peg.1313 or fig|6666666.1104739.peg.1113 or fig|6666666.1104739.peg.1243.
- H2O + Amylotriose ⇌ D-Glucose + Maltose in the cytosol_0. Maltodextrin glucosidase (maltotriose) (EC 2.4.1.8, 3.2.1.20), encoded by fig|6666666.1104739.peg.1279.
- Maltose + Maltotetraose ⇌ D-Glucose + Maltopentaose in the cytosol_0. Amylomaltase (maltotetraose) (EC 2.4.1.25, 2.4.1.8, 3.2.1.20), encoded by fig|6666666.1104739.peg.1756 or fig|6666666.1104739.peg.962.
- Maltose + Maltopentaose ⇌ D-Glucose + Maltohexaose in the cytosol_0. Amylomaltase (maltopentaose) (EC 2.4.1.25, 2.4.1.8, 3.2.1.20), encoded by fig|6666666.1104739.peg.1756 or fig|6666666.1104739.peg.962.
- Maltose + Amylotriose ⇌ D-Glucose + Maltotetraose in the cytosol_0. Amylomaltase (maltotriose) (EC 2.4.1.25, 2.4.1.8, 3.2.1.20), encoded by fig|6666666.1104739.peg.962 or fig|6666666.1104739.peg.1756.
- H2O + TRHL ⇌ 2 D-Glucose in the cytosol_0. alpha,alpha-Trehalose glucohydrolase (EC 3.2.1.28), encoded by fig|6666666.1104739.peg.1742.
- H2O + Maltose → 2 D-Glucose in the cytosol_0. maltose glucohydrolase (EC 3.2.1.20), encoded by fig|6666666.1104739.peg.1279 or fig|6666666.1104739.peg.1558 or fig|6666666.1104739.peg.1755 or fig|6666666.1104739.peg.1557 or fig|6666666.1104739.peg.1719.
- Maltose ⇌ TRHL in the cytosol_0. Maltose alpha-D-glucosylmutase (EC 5.4.99.16), encoded by fig|6666666.1104739.peg.1757.
- H2O + CELB → 2 D-Glucose in the cytosol_0. cellobiose glucohydrolase (EC 3.2.1.21, 3.2.1.74), encoded by fig|6666666.1104739.peg.1313 or fig|6666666.1104739.peg.1113 or fig|6666666.1104739.peg.1312 or fig|6666666.1104739.peg.1311 or fig|6666666.1104739.peg.1251.
- Phosphate + Sucrose ⇌ D-Fructose + Glucose-1-phosphate in the cytosol_0. sucrose phosphate alpha D glucosyltransferase (EC 2.4.1.7), encoded by fig|6666666.1104739.peg.1863.
- ATP + Glucose-1-phosphate ⇌ PPi + ADPglucose in the cytosol_0. ATP alpha D glucose 1 phosphate adenylyltransferase (EC 2.7.7.27), encoded by (fig|6666666.1104739.peg.188) and unknown gene.

Genes: fig|6666666.1104739.peg.1279, fig|6666666.1104739.peg.1558, fig|6666666.1104739.peg.1755, fig|6666666.1104739.peg.1557, fig|6666666.1104739.peg.1719, fig|6666666.1104739.peg.1756, fig|6666666.1104739.peg.962, fig|6666666.1104739.peg.1757, fig|6666666.1104739.peg.188, fig|6666666.1104739.peg.1312, fig|6666666.1104739.peg.1251, fig|6666666.1104739.peg.1311, fig|6666666.1104739.peg.1313, fig|6666666.1104739.peg.1113, fig|6666666.1104739.peg.1243, fig|6666666.1104739.peg.1742, fig|6666666.1104739.peg.1863

Subsystem: Starch and sucrose metabolism